# Tryptophan metabolism - Devosia sp. I507
KEGG pathway dei00380
Organism: Devosia sp. I507 (Prokaryotes > Bacteria > Alphaproteobacteria > Devosia)
Derived from the reference map by orthology, which does not show that the pathway is active here.
Class: Metabolism > Amino acid metabolism

[Reactions]
  L-Formylkynurenine => L-Kynurenine. L-Formylkynurenine + H2O <=> Formate + L-Kynurenine (R01959, EC 3.5.1.9). Catalysed by arylformamidase: C4375_10400.
  3-Hydroxyanthranilate => Cinnavalininate. 2 3-Hydroxyanthranilate + 4 Oxygen <=> Cinnavalininate + 2 Superoxide + 2 Hydrogen peroxide + 2 H+ (R02670, EC 1.11.1.21, 1.11.1.6). Catalysed by catalase: C4375_10590; catalase-peroxidase: katG (C4375_14575).
  Indole-3-acetaldehyde => Indole-3-acetate. Indole-3-acetaldehyde + NAD+ + H2O <=> Indole-3-acetate + NADH + H+ (R02678, EC 1.2.1.3). Catalysed by aldehyde dehydrogenase (NAD+): C4375_04530.
  Formylanthranilate => Anthranilate. Formylanthranilate + H2O <=> Formate + Anthranilate (R00988, EC 3.5.1.9). Catalysed by arylformamidase: C4375_10400.
  2-Oxoadipate => Glutaryl-CoA. 2-Oxoadipate + CoA + NAD+ <=> Glutaryl-CoA + CO2 + NADH + H+ (R01933, EC 1.2.1.-). Catalysed by dihydrolipoyl dehydrogenase: C4375_12795, lpdA (C4375_17730); 2-oxoglutarate dehydrogenase E2 component (dihydrolipoamide succinyltransferase): C4375_12775.
  Crotonoyl-CoA => (S)-3-Hydroxybutanoyl-CoA. (S)-3-Hydroxybutanoyl-CoA <=> Crotonoyl-CoA + H2O (R03026, EC 4.2.1.17). Catalysed by 3-hydroxyacyl-CoA dehydrogenase / enoyl-CoA hydratase / 3-hydroxybutyryl-CoA epimerase: C4375_10145.
  (S)-3-Hydroxybutanoyl-CoA => Acetoacetyl-CoA. (S)-3-Hydroxybutanoyl-CoA + NAD+ <=> Acetoacetyl-CoA + NADH + H+ (R01975, EC 1.1.1.35). Catalysed by 3-hydroxyacyl-CoA dehydrogenase / enoyl-CoA hydratase / 3-hydroxybutyryl-CoA epimerase: C4375_10145.
  Acetoacetyl-CoA => Acetyl-CoA. 2 Acetyl-CoA <=> CoA + Acetoacetyl-CoA (R00238, EC 2.3.1.9). Catalysed by acetyl-CoA C-acetyltransferase: C4375_05485, C4375_10150, C4375_10260.
  5-Hydroxy-N-formylkynurenine => 5-Hydroxykynurenine. 5-Hydroxy-N-formylkynurenine + H2O <=> 5-Hydroxykynurenine + Formate (R04911, EC 3.5.1.9). Catalysed by arylformamidase: C4375_10400.
  5-Hydroxyindoleacetaldehyde => 5-Hydroxyindoleacetate. 5-Hydroxyindoleacetaldehyde + NAD+ + H2O <=> 5-Hydroxyindoleacetate + H+ + NADH (R04903, EC 1.2.1.3). Catalysed by aldehyde dehydrogenase (NAD+): C4375_04530.
